One subsystem of RECON1 (zakandrewking/Theseus), a genome-scale metabolic model of Homo sapiens: 45 reactions and 43 genes.

- UDPgalactose + Xyl-L-Ser (protein) -> H+ + Gal-Xyl-L-Ser (protein) + UDP in the Golgi apparatus. UDP-D-galactose:D-xylose galactosyltransferase, Golgi apparatus, encoded by B4GALT7.
- Gal-Xyl-L-Ser (protein) + UDPgalactose -> H+ + (Gal)2-Xyl-L-Ser (protein) + UDP in the Golgi apparatus. UDP-D-galactose:galactosylxylose galactosyltransferase, Golgi apparatus (EC 2.4.1.134), encoded by B3GALT6.
- (Gal)2-Xyl-L-Ser (protein) + UDP-D-glucuronate -> chondroitin sulfate/heparan sulfate linkage region (GlcA-(Gal)2-Xyl-L-Ser (protein)) + H+ + UDP in the Golgi apparatus. UDP-D-glucuronate:galactosylgalactosylxylose glucuronosyltransferase, Golgi apparatus, encoded by B3GAT2 or B3GAT3 or B3GAT1 or B3GAT1.
- chondroitin sulfate/heparan sulfate linkage region (GlcA-(Gal)2-Xyl-L-Ser (protein)) + UDP-N-acetyl-D-galactosamine -> chondroitin sulfate precursor (GalNAc-GlcA-(Gal)2-Xyl-L-Ser (protein)) + H+ + UDP in the Golgi apparatus. UDPGal-chondroitin acetylgalactosaminyltransferase I, Golgi, encoded by CSGALNACT1 or CSGALNACT2.
- chondroitin sulfate precursor (GalNAc-GlcA-(Gal)2-Xyl-L-Ser (protein)) + 2 3'-Phosphoadenylyl sulfate -> chondroitin sulfate A (GalNAc4S-GlcA), B (IdoA2S-GalNAc4S), and E (GalNAc4,6diS-GlcA), precursor 1 + 2 H+ + 2 Adenosine 3',5'-bisphosphate in the Golgi apparatus. chondroitin 4-sulfotransferase, Golgi apparatus, encoded by CHST13 or CHST14 or CHST11 or CHST12.
- chondroitin sulfate A (GalNAc4S-GlcA), B (IdoA2S-GalNAc4S), and E (GalNAc4,6diS-GlcA), precursor 1 + UDP-D-glucuronate -> chondroitin sulfate A (GalNAc4S-GlcA) and B (IdoA2S-GalNAc4S), precursor 2 + H+ + UDP in the Golgi apparatus. chondroitin glucuronyltransferase II, Golgi apparatus, encoded by CHPF2 or (CHPF and CHSY1) or CHSY3.
- chondroitin sulfate A (GalNAc4S-GlcA) and B (IdoA2S-GalNAc4S), precursor 2 + UDP-N-acetyl-D-glucosamine -> chondroitin sulfate A (GalNAc4S-GlcA) and B (IdoA2S-GalNAc4S), precursor 3 + H+ + UDP in the Golgi apparatus. uridine diphosphoacetylgalactosamine-chondroitin acetylgalactosaminyltransferase II, Golgi, encoded by (CHPF and CHSY1) or CHSY3 or CSGALNACT2 or CSGALNACT1.
- chondroitin sulfate A (GalNAc4S-GlcA) and B (IdoA2S-GalNAc4S), precursor 3 -> chondroitin sulfate B (IdoA2S-GalNAc4S), precursor 4 in the Golgi apparatus. chondroitin-glucuronate 5-epimerase, no gene assigned.
- chondroitin sulfate B (IdoA2S-GalNAc4S), precursor 4 + 3'-Phosphoadenylyl sulfate -> chondroitin sulfate B (IdoA2S-GalNAc4s), precursor 5 + H+ + Adenosine 3',5'-bisphosphate in the Golgi apparatus. chondroitin 4-sulfotransferase, Golgi apparatus, encoded by CHST14 or CHST12 or CHST11 or CHST13.
- chondroitin sulfate B (IdoA2S-GalNAc4s), precursor 5 + 3'-Phosphoadenylyl sulfate -> chondroitin sulfate B / dermatan sulfate (IdoA2S-GalNAc4S) proteoglycan + H+ + Adenosine 3',5'-bisphosphate in the Golgi apparatus. uronyl 2-sulfotransferase, Golgi, encoded by UST.
- chondroitin sulfate A (GalNAc4S-GlcA) and B (IdoA2S-GalNAc4S), precursor 3 + 3'-Phosphoadenylyl sulfate -> chondroitin sulfate A (GalNAc4S-GlcA) proteoglycan + H+ + Adenosine 3',5'-bisphosphate in the Golgi apparatus. chondroitin 4-sulfotransferase, Golgi apparatus, encoded by CHST13 or CHST14 or CHST11 or CHST12.
- chondroitin sulfate A (GalNAc4S-GlcA), B (IdoA2S-GalNAc4S), and E (GalNAc4,6diS-GlcA), precursor 1 + 2 3'-Phosphoadenylyl sulfate -> chondroitin sulfate E (GalNAc4,6diS-GlcA), precursor 2 + 2 H+ + 2 Adenosine 3',5'-bisphosphate in the Golgi apparatus. chondroitin 6-sulfotransferase, Golgi apparatus, encoded by CHST7.
- chondroitin sulfate E (GalNAc4,6diS-GlcA), precursor 2 + UDP-D-glucuronate -> chondroitin sulfate E (GalNAc4,6diS-GlcA), precursor 3 + H+ + UDP in the Golgi apparatus. chondroitin glucuronyltransferase II, Golgi apparatus, encoded by CHPF2 or (CHPF and CHSY1) or CHSY3.
- chondroitin sulfate E (GalNAc4,6diS-GlcA), precursor 3 + UDP-N-acetyl-D-glucosamine -> chondroitin sulfate E (GalNAc4,6diS-GlcA), precursor 4 + H+ + UDP in the Golgi apparatus. uridine diphosphoacetylgalactosamine-chondroitin acetylgalactosaminyltransferase II, Golgi, encoded by (CHPF and CHSY1) or CHSY3 or CSGALNACT2 or CSGALNACT1.
- chondroitin sulfate E (GalNAc4,6diS-GlcA), precursor 4 + 3'-Phosphoadenylyl sulfate -> chondroitin sulfate E (GalNAc4,6diS-GlcA), precursor 5a + H+ + Adenosine 3',5'-bisphosphate in the Golgi apparatus. chondroitin 4-sulfotransferase, Golgi apparatus, encoded by CHST13 or CHST14 or CHST11 or CHST12.
- chondroitin sulfate E (GalNAc4,6diS-GlcA), precursor 5a + 3'-Phosphoadenylyl sulfate -> chondroitin sulfate E (GalNAc4,6diS-GlcA) proteoglycan + H+ + Adenosine 3',5'-bisphosphate in the Golgi apparatus. chondroitin 6-sulfotransferase, Golgi apparatus, encoded by CHST7.
- chondroitin sulfate E (GalNAc4,6diS-GlcA), precursor 4 + 3'-Phosphoadenylyl sulfate -> chondroitin sulfate E (GalNAc4,6diS-GlcA), precursor 5b + H+ + Adenosine 3',5'-bisphosphate in the Golgi apparatus. chondroitin 6-sulfotransferase, Golgi apparatus, encoded by CHST3 or CHST7.
- chondroitin sulfate E (GalNAc4,6diS-GlcA), precursor 5b + 3'-Phosphoadenylyl sulfate -> chondroitin sulfate E (GalNAc4,6diS-GlcA) proteoglycan + H+ + Adenosine 3',5'-bisphosphate in the Golgi apparatus. chondroitin 4-sulfotransferase, Golgi apparatus, no gene assigned.
- chondroitin sulfate precursor (GalNAc-GlcA-(Gal)2-Xyl-L-Ser (protein)) + 2 3'-Phosphoadenylyl sulfate -> chondroitin sulfate C (GalNAc6S-GlcA) and D (GlcNAc6S-GlcA2S), precursor 1 + 2 H+ + 2 Adenosine 3',5'-bisphosphate in the Golgi apparatus. chondroitin 6-sulfotransferase, Golgi apparatus, encoded by CHST3 or CHST7.
- chondroitin sulfate C (GalNAc6S-GlcA) and D (GlcNAc6S-GlcA2S), precursor 1 + UDP-D-glucuronate -> chondroitin sulfate C (GalNAc6S-GlcA), precursor 2 + H+ + UDP in the Golgi apparatus. chondroitin glucuronyltransferase II, Golgi apparatus, encoded by CHPF2 or (CHPF and CHSY1) or CHSY3.
- chondroitin sulfate C (GalNAc6S-GlcA), precursor 2 + UDP-N-acetyl-D-glucosamine -> chondroitin sulfate C (GalNAc6S-GlcA), precursor 3 + H+ + UDP in the Golgi apparatus. uridine diphosphoacetylgalactosamine-chondroitin acetylgalactosaminyltransferase II, Golgi, encoded by (CHPF and CHSY1) or CHSY3 or CSGALNACT2 or CSGALNACT1.
- chondroitin sulfate C (GalNAc6S-GlcA), precursor 3 + 3'-Phosphoadenylyl sulfate -> chondroitin sulfate C (GalNAc6S-GlcA) proteoglycan + H+ + Adenosine 3',5'-bisphosphate in the Golgi apparatus. chondroitin 6-sulfotransferase, Golgi apparatus, encoded by CHST3 or CHST7.
- chondroitin sulfate C (GalNAc6S-GlcA) and D (GlcNAc6S-GlcA2S), precursor 1 + 3'-Phosphoadenylyl sulfate -> chondroitin sulfate D (GlcNAc6S-GlcA2S) precursor 2 + H+ + Adenosine 3',5'-bisphosphate in the Golgi apparatus. chondroitin 2-sulfotransferase, Golgi, encoded by UST.
- chondroitin sulfate D (GlcNAc6S-GlcA2S) precursor 2 + UDP-D-glucuronate -> chondroitin sulfate D (GlcNAc6S-GlcA2S), precursor 3 + H+ + UDP in the Golgi apparatus. chondroitin glucuronyltransferase II, Golgi apparatus, encoded by CHPF2 or (CHPF and CHSY1) or CHSY3.
- chondroitin sulfate D (GlcNAc6S-GlcA2S), precursor 3 + UDP-N-acetyl-D-glucosamine -> chondroitin sulfate D (GlcNAc6S-GlcA2S), precursor 4 + H+ + UDP in the Golgi apparatus. uridine diphosphoacetylgalactosamine-chondroitin acetylgalactosaminyltransferase II, Golgi, encoded by (CHPF and CHSY1) or CHSY3 or CSGALNACT2 or CSGALNACT1.
- chondroitin sulfate D (GlcNAc6S-GlcA2S), precursor 4 + 3'-Phosphoadenylyl sulfate -> chondroitin sulfate D (GlcNAc6S-GlcA2S), precursor 5 + H+ + Adenosine 3',5'-bisphosphate in the Golgi apparatus. chondroitin 6-sulfotransferase, Golgi apparatus, encoded by CHST3 or CHST7.
- chondroitin sulfate D (GlcNAc6S-GlcA2S), precursor 5 + 3'-Phosphoadenylyl sulfate -> chondroitin sulfate D (GlcNAc6S-GlcA2S) proteoglycan + H+ + Adenosine 3',5'-bisphosphate in the Golgi apparatus. chondroitin 2-sulfotransferase, Golgi, encoded by UST.
- chondroitin sulfate C (GalNAc6S-GlcA) and D (GlcNAc6S-GlcA2S), precursor 1 + 2 3'-Phosphoadenylyl sulfate -> chondroitin sulfate E (GalNAc4,6diS-GlcA), precursor 2 + 2 H+ + 2 Adenosine 3',5'-bisphosphate in the Golgi apparatus. chondroitin 4-sulfotransferase, Golgi apparatus, no gene assigned.
- chondroitin sulfate/heparan sulfate linkage region (GlcA-(Gal)2-Xyl-L-Ser (protein)) + UDP-N-acetyl-D-glucosamine -> H+ + heparan sulfate, precursor 1 + UDP in the Golgi apparatus. alpha-N-acetylglucosaminyltransferase I, Golgi apparatus, encoded by EXTL3 or EXTL2.
- heparan sulfate, precursor 1 + UDP-D-glucuronate -> H+ + heparan sulfate, precursor 2 + UDP in the Golgi apparatus. heparan glucuronyltransferase II, encoded by (EXT1 and EXT2) or (EXT1 and EXT2).
- heparan sulfate, precursor 2 + UDP-N-acetyl-D-glucosamine -> H+ + heparan sulfate, precursor 3 + UDP in the Golgi apparatus. alpha-N-acetylglucosaminyltransferase II, encoded by EXTL3 or EXTL1 or (EXT1 and EXT2) or (EXT1 and EXT2).
- heparan sulfate, precursor 3 + UDP-D-glucuronate -> H+ + heparan sulfate, precursor 4 + UDP in the Golgi apparatus. heparan glucuronyltransferase II, encoded by (EXT1 and EXT2) or (EXT1 and EXT2).
- heparan sulfate, precursor 4 + UDP-N-acetyl-D-glucosamine -> H+ + heparan sulfate, precursor 5 + UDP in the Golgi apparatus. alpha-N-acetylglucosaminyltransferase II, encoded by EXTL3 or EXTL1 or (EXT1 and EXT2) or (EXT1 and EXT2).
- heparan sulfate, precursor 5 + UDP-D-glucuronate -> H+ + heparan sulfate, precursor 6 + UDP in the Golgi apparatus. heparan glucuronyltransferase II, encoded by (EXT1 and EXT2) or (EXT1 and EXT2).
- heparan sulfate, precursor 6 + UDP-N-acetyl-D-glucosamine -> H+ + heparan sulfate, precursor 7 + UDP in the Golgi apparatus. alpha-N-acetylglucosaminyltransferase II, encoded by EXTL3 or EXTL1 or (EXT1 and EXT2) or (EXT1 and EXT2).
- heparan sulfate, precursor 7 + UDP-D-glucuronate -> H+ + heparan sulfate, precursor 8 + UDP in the Golgi apparatus. heparan glucuronyltransferase II, encoded by (EXT1 and EXT2) or (EXT1 and EXT2).
- heparan sulfate, precursor 8 + UDP-N-acetyl-D-glucosamine -> H+ + heparan sulfate, precursor 9 + UDP in the Golgi apparatus. alpha-N-acetylglucosaminyltransferase II, encoded by EXTL3 or EXTL1 or (EXT1 and EXT2) or (EXT1 and EXT2).
- 4 H2O + heparan sulfate, precursor 9 + 4 3'-Phosphoadenylyl sulfate -> 4 Acetate + 4 H+ + heparan sulfate, precursor 10 + 4 Adenosine 3',5'-bisphosphate in the Golgi apparatus. GlcNAc N-deacetylase / N-sulfotransferase, encoded by NDST1 or NDST2 or NDST3 or NDST4.
- heparan sulfate, precursor 10 -> heparan sulfate, precursor 11 in the Golgi apparatus. heparosan-N-sulfate-glucuronate 5-epimerase, encoded by GLCE.
- heparan sulfate, precursor 11 + 2 3'-Phosphoadenylyl sulfate -> 2 H+ + heparan sulfate, precursor 12 + 2 Adenosine 3',5'-bisphosphate in the Golgi apparatus. uronyl 2-sulfotransferase, Golgi, encoded by HS2ST1.
- heparan sulfate, precursor 12 + 3 3'-Phosphoadenylyl sulfate -> 3 H+ + heparan sulfate, precursor 13 + 3 Adenosine 3',5'-bisphosphate in the Golgi apparatus. heparan sulfate 6-sulfotransferase, Golgi apparatus, encoded by HS6ST1 or HS6ST2 or HS6ST2 or HS6ST3.
- heparan sulfate, precursor 13 + 3'-Phosphoadenylyl sulfate -> H+ + heparan sulfate, precursor 14 + Adenosine 3',5'-bisphosphate in the Golgi apparatus. heparin-glucosamine 3-O-sulfotransferase, encoded by HS3ST1 or HS3ST5 or HS3ST4.
- heparan sulfate, precursor 14 + 3'-Phosphoadenylyl sulfate -> H+ + heparan sulfate, precursor 15 + Adenosine 3',5'-bisphosphate in the Golgi apparatus. heparin-glucosamine 3-O-sulfotransferase, encoded by HS3ST2 or HS3ST5 or HS3ST4.
- heparan sulfate, precursor 15 + 3'-Phosphoadenylyl sulfate -> H+ + heparan sulfate proteoglycan + Adenosine 3',5'-bisphosphate in the Golgi apparatus. heparin-glucosamine 3-O-sulfotransferase, encoded by HS3ST3A1 or 9954.1 or HS3ST3B1 or 9952.1 or HS3ST6 or HS3ST4.
- protein-linked serine residue (glycosaminoglycan attachment site) + UDP-D-xylose -> H+ + UDP + Xyl-L-Ser (protein) in the endoplasmic reticulum. UDP-xylose:protein xylosyltransferase, endoplasmic reticulum, encoded by XYLT1 or XYLT2.

Genes: CSGALNACT1, CSGALNACT2, CHPF, CHSY1, CHSY3, B3GALT6, B4GALT7, GLCE, CHPF2, EXT1, EXT2, B3GAT2, B3GAT3, B3GAT1, NDST1, NDST2, NDST3, NDST4, EXTL3, EXTL2, EXTL1, UST, HS2ST1, HS3ST1, HS3ST5, HS3ST4, HS3ST2, HS3ST3A1, 9954.1, HS3ST3B1, 9952.1, HS3ST6, CHST13, CHST14, CHST11, CHST12, CHST3, CHST7, HS6ST1, HS6ST2, HS6ST3, XYLT1, XYLT2

Subsystem: Chondroitin / heparan sulfate biosynthesis